Arachidonic acid metabolism in Streptococcus infantarius (strain CJ18)
Subsystem of Path2Models BMID000000140752, a genome-scale metabolic model of Streptococcus infantarius (strain CJ18). It holds 2 reactions and 1 gene.
The model assigns no subsystems; reactions are grouped by the KEGG pathway of their KEGG reaction, so a group may be only a fragment of its pathway. Arrows are two-way because the pipeline did not curate directions.

1. Glutathione: 15-HPETE oxidoreductase (MNXR17089_i), EC 1.11.1.9
   15(S)-HPETE(1-) + 2 glutathione <-> glutathione disulfide(2-) + H2O + 15(S)-HETE(1-)  (intracellular)
   Genes: Sinf_1336

2. Glutathione: 5-HPETE oxidoreductase (MNXR60350_i), EC 1.11.1.9
   2 glutathione + 5(S)-HPTE <-> glutathione disulfide(2-) + H2O + 5-hydroxy-6E,8Z,11Z,14Z-icosatetraenoate  (intracellular)
   Genes: Sinf_1336